Cardiolipin Biosynthesis CL(12:0/14:1(11Z)/16:1(9Z)/18:1(11Z)) (PW006456)

Organism: Saccharomyces cerevisiae S288C
Source: YMDB

Proteins
Probable 1-acyl-sn-glycerol-3-phosphate acyltransferase (SLC1, YDL052C, P33333); Glycerol-3-phosphate O-acyltransferase 1 (GPT1, YBL011W, P32784); Glycerol-3-phosphate O-acyltransferase 2 (GPT2, YKR067W, P36148); Lysophospholipid acyltransferase (ALE1, YOR175C, Q08548); CDP-diacylglycerol--glycerol-3-phosphate 3-phosphatidyltransferase (PGS1, YCL004W, P25578); Phosphatidate cytidylyltransferase (CDS1, YBR029C, P38221); Cardiolipin synthase (CRD1, YDL142C, Q07560); Lipase 5 (TGL5, YOR081C, Q12043); Lipase 4 (TGL4, YKR089C, P36165); Phosphatidylglycerophosphatase GEP4, mitochondrial (GEP4, YHR100C, P38812); Taz1p (N1NWI7); Cld1p (N1P9W4); Mitochondrial distribution and morphology protein 35 (MDM35, YKL053C-A, O60200); Mitochondrial distribution and morphology protein 10 (MDM10, YAL010C, P18409); Maintenance of mitochondrial morphology protein 1 (MMM1, YLL006W, P41800); Mitochondrial distribution and morphology protein 34 (MDM34, YGL219C, P53083); Phosphatidate cytidylyltransferase, mitochondrial (TAM41, YGR046W, P53230); Protein UPS1, mitochondrial (UPS1, YLR193C, Q05776); Lysophosphatidic acid:oleoyl-CoA acyltransferase 1 (LOA1, YPR139C, Q06508); Mitochondrial distribution and morphology protein 12 (MDM12, YOL009C, Q92328)

Metabolites
Coenzyme A; Glycerol 3-phosphate; Pyrophosphate; LPA(16:0/0:0); Cytidine triphosphate; Palmityl-CoA; Dihydroxyacetone phosphate; Cytidine monophosphate; NADPH; NADP; hexadec-2-enoyl-CoA; palmitoyl-CoA; hydron; water; phosphate; PA(16:0/16:1(9Z)); CL(12:0/14:1(11Z)/16:1(9Z)/18:1(11Z)); 1-MLCL(0:0/16:0/16:0/16:0); 2-MLCL(16:0/16:0/16:0/0:0); CDP-DG(12:0/14:1(11Z)); CDP-DG(16:1(9Z)/18:1(11Z)); PA(12:0/14:1(11Z)); PGP(16:0/16:0); PG(16:0/16:0); Glycerone phosphate

Reactions of these enzymes among the pathway's metabolites
1. PA(12:0/14:1(11Z)) + Hydrogen Ion + Cytidine triphosphate => Pyrophosphate + CDP-DG(12:0/14:1(11Z)); enzyme: Phosphatidate cytidylyltransferase (CDS1), Phosphatidate cytidylyltransferase, mitochondrial (TAM41)
2. CDP-DG(12:0/14:1(11Z)) + Glycerol 3-phosphate => PGP(16:0/16:0) + Hydrogen Ion + Cytidine monophosphate; enzyme: CDP-diacylglycerol--glycerol-3-phosphate 3-phosphatidyltransferase (PGS1)
3. PGP(16:0/16:0) + water => phosphate + PG(16:0/16:0); enzyme: Phosphatidylglycerophosphatase GEP4, mitochondrial (GEP4)
4. PG(16:0/16:0) + CDP-DG(16:1(9Z)/18:1(11Z)) => Cytidine monophosphate + Hydrogen Ion + CL(12:0/14:1(11Z)/16:1(9Z)/18:1(11Z)); enzyme: Cardiolipin synthase (CRD1)
5. CL(12:0/14:1(11Z)/16:1(9Z)/18:1(11Z)) => 1-MLCL(0:0/16:0/16:0/16:0); enzyme: Cld1p (N1P9W4)
6. 2-MLCL(16:0/16:0/16:0/0:0) => CL(12:0/14:1(11Z)/16:1(9Z)/18:1(11Z)); enzyme: Taz1p (N1NWI7)